One subsystem of output_orthofinder_from_ec042 (PaulineGHG/aucomana), a genome-scale metabolic model of an organism or community that the file does not name: 6 reactions and 5 genes.

- formate + CTP + H+ -> dCTP + CO2 + H2O in the cytosol. anaerobic ribonucleoside-triphosphate reductase, encoded by c5337.
- H+ + dCTP + H2O -> ammonium + dUTP in the cytosol. deoxycytidine triphosphate deaminase, encoded by c2592.
- dUTP + H2O -> H+ + dUMP + diphosphate in the cytosol. deoxyuridine 5'-triphosphate nucleotidohydrolase, encoded by c4464.
- a 5,10-methylenetetrahydrofolate + dUMP -> dTMP + a 7,8-dihydrofolate in the cytosol. thymidylate synthase, encoded by c3422.
- ATP + dTMP -> ADP + dTDP in the cytosol. Thymidylate kinase, encoded by c1370.
- formate + UTP + H+ -> dUTP + CO2 + H2O in the cytosol. anaerobic ribonucleoside-triphosphate reductase, encoded by c5337.

Genes: c2592, c1370, c4464, c5337, c3422

Subsystem: pyrimidine deoxyribonucleotides de novo biosynthesis II